Valine, leucine and isoleucine degradation in Chlamydomonas reinhardtii
Subsystem of iCre1355_mixo (pramotec/GSMN_chlamy), a genome-scale metabolic model of Chlamydomonas reinhardtii. It holds 33 reactions and 22 genes.

1. methylglutaconyl-coa hydratase
   Hydroxymethylglutaryl-CoA <=> 3-Methylglutaconyl-CoA + H2O  (mitochondria)
   Genes: Cre02.g091850.t1.2

2. hydroxymethylglutaryl-coa lyase, EC 4.1.3.4
   Hydroxymethylglutaryl-CoA => Acetyl-CoA + Acetoacetate + H+  (mitochondria)
   Genes: Cre12.g485550.t1.2

3. hydroxymethylglutaryl-coa synthase, EC 2.3.3.10
   Acetyl-CoA + H2O + Acetoacetyl-CoA => Hydroxymethylglutaryl-CoA + CoA  (cytosol)
   Genes: Cre16.g678850.t1.1

4. 2-oxoisovalerate dehydrogenase (acylating; 3-methyl-2-oxopentanoate), mitochondrial, EC 1.2.1, 1.2.1.25
   (S)-3-Methyl-2-oxopentanoate + CoA + NAD+ => (S)-2-Methylbutanoyl-CoA + CO2 + NADH  (mitochondria)
   Genes: Cre06.g311050.t1.2 or Cre12.g539900.t1.1 or Cre04.g228350.t1.1

5. 2-methylacyl-coa dehydrogenase, trans-2-Methylbut-2-enoyl-CoA forming
   (S)-2-Methylbutanoyl-CoA + FAD => trans-2-Methylbut-2-enoyl-CoA + FADH2  (mitochondria)
   Genes: Cre06.g296400.t1.2

6. enoyl-coa hydratase, 3-Hydroxy-2-methylbutyryl-CoA forming
   trans-2-Methylbut-2-enoyl-CoA + H2O => (S)-3-Hydroxy-2-methylbutyryl-CoA  (mitochondria)
   Genes: Cre10.g463150.t1.1

7. (2S,3S)-3-hydroxy-2-methylbutanoyl-CoA:NAD+ oxidoreductase
   (S)-3-Hydroxy-2-methylbutyryl-CoA + NAD+ <=> 2-Methyl-3-acetoacetyl-CoA + NADH + H+  (mitochondria)
   Genes: Cre16.g695050.t1.2 or Cre06.g308100.t1.2

8. Acetyl-CoA C-acyltransferase
   CoA + 2-Methyl-3-acetoacetyl-CoA => Propanoyl-CoA + Acetyl-CoA  (mitochondria)
   Genes: Cre17.g723650.t1.2

9. dihydrolipoamide dehydrogenase (E3), mitochondrial
   Dihydrolipoamide + NAD+ <=> H+ + Lipoamide + NADH  (mitochondria)
   Genes: Cre18.g749847.t1.1 or Cre18.g749847.t2.1

10. 3-methyl-2-oxobutanoate dehydrogenase, 2-Methyl-1-hydroxybutyl-ThPP transforming
   2-Methyl-1-hydroxybutyl-ThPP + Lipoamide => S-(2-Methylbutanoyl)-dihydrolipoamide + Thiamine diphosphate  (mitochondria)
   Genes: Cre12.g539900.t1.1 and Cre06.g311050.t1.2

11. dihydrolipoyllysine-residue (2-methylpropanoyl)transferase, 2-Methylbutanoyl-CoA forming, EC 2.3.1.168
   CoA + S-(2-Methylbutanoyl)-dihydrolipoamide => (S)-2-Methylbutanoyl-CoA + Dihydrolipoamide  (mitochondria)
   Genes: Cre04.g228350.t1.1

12. 3-methyl-2-oxobutanoate dehydrogenase, EC 1.2.4.4
   3-Methyl-2-oxobutanoate + Thiamine diphosphate + H+ => 2-Methyl-1-hydroxypropyl-ThPP + CO2  (mitochondria)
   Genes: Cre12.g539900.t1.1 and Cre06.g311050.t1.2

13. 3-methyl-2-oxobutanoate dehydrogenase, 2-Methyl-1-hydroxypropyl-ThPP transforming
   2-Methyl-1-hydroxypropyl-ThPP + Lipoamide => S-(2-Methylpropanoyl)-dihydrolipoamide + Thiamine diphosphate  (mitochondria)
   Genes: Cre12.g539900.t1.1 and Cre06.g311050.t1.2

14. dihydrolipoyllysine-residue (2-methylpropanoyl)transferase, Isobutyryl-CoA forming, EC 2.3.1.168
   CoA + S-(2-Methylpropanoyl)-dihydrolipoamide => Isobutyryl-CoA + Dihydrolipoamide  (mitochondria)
   Genes: Cre04.g228350.t1.1

15. 2-methylacyl-coa dehydrogenase, 2-Methylprop-2-enoyl-CoA forming
   Isobutyryl-CoA + FAD => 2-Methylprop-2-enoyl-CoA + FADH2  (mitochondria)
   Genes: Cre06.g296400.t1.2

16. enoyl-coa hydratase, 3-Hydroxyisobutyryl-CoA forming
   2-Methylprop-2-enoyl-CoA + H2O => (S)-3-Hydroxyisobutyryl-CoA  (mitochondria)
   Genes: Cre10.g463150.t1.1

17. 3-hydroxyisobutyryl-coa hydrolase, mitochondrial, EC 3.1.2.4
   (S)-3-Hydroxyisobutyryl-CoA + H2O => CoA + (S)-3-Hydroxyisobutyrate + H+  (mitochondria)
   Genes: Cre06.g278215.t1.1

18. 3-Hydroxy-2-methylpropanoate:NAD+ oxidoreductase, EC 1.1.1.31, 1.1.1.35
   (S)-3-Hydroxyisobutyrate + NAD+ <=> (S)-Methylmalonate semialdehyde + NADH + H+  (mitochondria)
   Genes: Cre16.g684550.t1.1 or Cre16.g695050.t1.2 or Cre06.g308100.t1.2 or Cre14.g630859.t1.1

19. aldehyde dehydrogenase (NAD+), EC 1.2.1.3
   (S)-Methylmalonate semialdehyde + NAD+ + H2O => Methylmalonate + NADH + 2 H+  (mitochondria)
   Genes: Cre12.g500150.t1.1

20. methylmalonate-semialdehyde dehydrogenase (acylating), EC 1.2.1.27
   (S)-Methylmalonate semialdehyde + CoA + NAD+ => Propanoyl-CoA + CO2 + NADH  (mitochondria)
   Genes: Cre16.g675650.t1.2

21. 3-methyl-2-oxobutanoate dehydrogenase, 3-Methyl-2-oxopentanoate transforming, EC 1.2.4.4
   (S)-3-Methyl-2-oxopentanoate + Thiamine diphosphate + H+ => 2-Methyl-1-hydroxybutyl-ThPP + CO2  (mitochondria)
   Genes: Cre12.g539900.t1.1 and Cre06.g311050.t1.2

22. 3-methyl-2-oxobutanoate dehydrogenase, 4-Methyl-2-oxopentanoate transforming, EC 1.2.4.4
   4-Methyl-2-oxopentanoate + Thiamine diphosphate + H+ => 3-Methyl-1-hydroxybutyl-ThPP + CO2  (mitochondria)
   Genes: Cre12.g539900.t1.1 and Cre06.g311050.t1.2

23. 3-methyl-2-oxobutanoate dehydrogenase, 3-Methyl-1-hydroxybutyl-ThPP transforming, EC 1.2.4.4
   3-Methyl-1-hydroxybutyl-ThPP + Lipoamide => S-(3-Methylbutanoyl)-dihydrolipoamide + Thiamine diphosphate  (mitochondria)
   Genes: Cre12.g539900.t1.1 and Cre06.g311050.t1.2

24. dihydrolipoyllysine-residue (2-methylpropanoyl)transferase, Isovaleryl-CoA forming, EC 2.3.1.168
   CoA + S-(3-Methylbutanoyl)-dihydrolipoamide => Isovaleryl-CoA + Dihydrolipoamide  (mitochondria)
   Genes: Cre04.g228350.t1.1

25. isovaleryl-coa dehydrogenase
   Isovaleryl-CoA + FAD => 3-Methylbut-2-enoyl-CoA + FADH2  (mitochondria)
   Genes: Cre06.g296400.t1.2

26. enoyl-coa hydratase, 3-Hydroxyisovaleryl-CoA forming, EC 4.2.1.17
   3-Methylbut-2-enoyl-CoA + H2O <=> 3-Hydroxyisovaleryl-CoA  (mitochondria)
   Genes: Cre10.g463150.t1.1

27. methylcrotonoyl-coa carboxylase, EC 6.4.1.4
   ATP + 3-Methylbut-2-enoyl-CoA + Bicarbonate => ADP + Phosphate + 3-Methylglutaconyl-CoA  (mitochondria)
   Genes: Cre06.g278098.t1.1 and Cre03.g181200.t1.2

28. branched-chain-amino-acid transaminase
   (S)-3-Methyl-2-oxopentanoate + L-Glutamate <=> L-Isoleucine + 2-Oxoglutarate  (cytosol)
   Genes: Cre10.g458050.t1.2

29. branched-chain-amino-acid transaminase, glutamate forming
   L-Leucine + 2-Oxoglutarate <=> 4-Methyl-2-oxopentanoate + L-Glutamate  (cytosol)
   Genes: Cre10.g458050.t1.2

30. branched-chain-amino-acid transaminase, valine forming
   L-Valine + 2-Oxoglutarate => 3-Methyl-2-oxobutanoate + L-Glutamate  (cytosol)
   Genes: Cre10.g458050.t1.2

31. branched-chain-amino-acid transaminase, glutamate forming, chloroplast, EC 2.6.1.42, 2.6.1.6, 2.6.1.67
   L-Leucine + 2-Oxoglutarate <=> 4-Methyl-2-oxopentanoate + L-Glutamate  (chloroplast)
   Genes: Cre10.g458050.t1.2 or Cre02.g081400.t1.2

32. branched-chain-amino-acid transaminase, chloroplast, EC 2.6.1.42
   (S)-3-Methyl-2-oxopentanoate + L-Glutamate <=> L-Isoleucine + 2-Oxoglutarate  (chloroplast)
   Genes: Cre10.g458050.t1.2 or Cre02.g081400.t1.2

33. branched-chain-amino-acid transaminase, valine forming, chloroplast, EC 2.6.1.42, 2.6.1.6
   L-Valine + 2-Oxoglutarate => 3-Methyl-2-oxobutanoate + L-Glutamate  (chloroplast)
   Genes: Cre10.g458050.t1.2 or Cre02.g081400.t1.2

Genes: Cre18.g749847.t1.1, Cre18.g749847.t2.1, Cre10.g463150.t1.1, Cre16.g684550.t1.1, Cre16.g695050.t1.2, Cre06.g308100.t1.2, Cre14.g630859.t1.1, Cre02.g091850.t1.2, Cre17.g723650.t1.2, Cre12.g500150.t1.1, Cre04.g228350.t1.1, Cre06.g278215.t1.1, Cre12.g485550.t1.2, Cre06.g296400.t1.2, Cre06.g278098.t1.1, Cre03.g181200.t1.2, Cre16.g678850.t1.1, Cre16.g675650.t1.2, Cre12.g539900.t1.1, Cre06.g311050.t1.2, Cre10.g458050.t1.2, Cre02.g081400.t1.2